Lahtvee2016 - Automatically generated model for S. cerevisiae - etoh40_1 (BioModels MODEL1511100003): One carbon pool by folate
Organism: Saccharomyces cerevisiae
4 reactions.

1. Methylenetetrahydrofolate dehydrogenase, EC 1.5.1.5
   5,10-methylenetetrahydrofolate + NADP(+) ⇌ 5,10-methenyltetrahydrofolate + NADPH  (cytosol)

2. Methenyltetrahydrofolate cyclohydrolase, EC 3.5.4.9
   5,10-methenyltetrahydrofolate + H2O ⇌ 10-formyltetrahydrofolate  (cytosol)

3. Formyltetrahydrofolate synthetase, EC 6.3.4.3
   ATP + tetrahydrofolate + formate → ADP + 10-formyltetrahydrofolate + phosphate  (cytosol)

4. Methylenetetrahydrofolate dehydrogenase [NAD+], EC 1.5.1.15
   5,10-methylenetetrahydrofolate + NAD(+) → 5,10-methenyltetrahydrofolate + NADH  (cytosol)